One subsystem of SRR9206390.asm1 (Gibbons-Lab/2021_microbiome_course_data), a genome-scale metabolic model of an organism or community that the file does not name: 7 reactions and 4 genes.
The model file names no subsystems; reactions are grouped by the subsystem or pathway that their identifiers have in BiGG, VMH, KEGG or MetaCyc, so a group may be only a fragment of its pathway.

- 3 AMP + H2O ⇌ Adenosine + Phosphate in the cytosol. 3  nucleotidase  3  AMP (EC 3.1.3.6), encoded by k141_22_252.
- 3 UMP + H2O ⇌ Phosphate + Uridine in the cytosol. 3  nucleotidase  3  UMP (EC 3.1.3.6), encoded by k141_22_252 or k141_26_28.
- 3 CMP + H2O ⇌ Cytidine + Phosphate in the cytosol. 3  nucleotidase  3  cMP (EC 3.1.3.6), encoded by k141_22_252 or k141_26_28.
- Guanosine 3 phosphate + H2O ⇌ Guanosine + Phosphate in the cytosol. 3  nucleotidase  guanosine 3  phosphate (EC 3.1.3.6), encoded by k141_22_252 or k141_26_28.
- ATP + Deoxycytidine → ADP + DCMP + H+ in the cytosol. Deoxycytidine kinase (EC 2.7.1.145, 2.7.1.213, 2.7.1.74), encoded by k141_64_240.
- ATP + N2-Formyl-N1-(5-phospho-D-ribosyl)glycinamide + L-Glutamine + H2O → ADP + 2-(Formamido)-N1-(5-phospho-D-ribosyl)acetamidine + L-Glutamate + 2 H+ + Phosphate in the cytosol. Phosphoribosylformylglycinamidine synthase (EC 6.3.5.3), encoded by k141_64_360.
- 2 H2O + O2 + Urate → Allantoin + CO2 + Hydrogen peroxide in the cytosol. Uricase (EC 1.7.3.3), no gene assigned.

Subsystem: Nucleotides and nucleic acids